Cardiolipin Biosynthesis CL(15:0/15:1(11Z)/20:1(13Z)/22:1(9Z)) (SMP0010754, PW011612)

Organism: Saccharomyces cerevisiae
Category: Metabolic

Description:
The biosynthesis of cardiolipin (CL) begins in the endoplasmic reticulum. Glycerone phosphate interacts with an NADPH resulting in the release of NADP and glycerol 3-phosphate. Glycerol 3-phosphate reacts with glycerol-3-phosphate O-acyltransferase resulting in the release of 1-acyl-sn-glycerol 3-phosphate (lysophosphatidic acid or LysoPA). The resulting compound reacts with an acyl-CoA via lysophosphatidate acyltransferase, resulting in the release of a phosphatidic acid (PA or 1,2-diacyl-sn-glycerol 3-phosphate). Phosphatidic acid is transported to the mitochondrial outer membrane. Once in, it gets transported into the mitochondrial inner membrane. The phosphatidic acid reacts with cytidine triphosphate through a phosphatidate cytidyltransferase resulting in the release of a CDP-diacylglycerol (CDP-DG). The resulting compound reacts with a glycerol 3-phosphate through a CDP-diacylglycerol-glycerol-3-phosphate 3-phosphatidyltransferase resulting in the release of cytidine monophosphate and phosphatidylglycerophosphate (PGP). PGP reacts with phosphatidylglycerophosphatase GEP4 resulting in the release of phosphatidylglycerol (PG). PG reacts with a CDP-DG through a cardiolipin synthase resulting in the release of CL and cytidine monophosphate. Cardiolipin remodelling begins with the removal of an acyl chain to form 1-monolysocardiolipin (1-MLCL) via the lipase Cld1p. This is followed by the enzyme Taz1p transferring an acyl chain from a phospholipid (e.g. phosphatidylcholine) to reform cardiolipin.

Steps:
1. Hydrogen Ion + Glycerone phosphate + NADPH => NADP + Glycerol 3-phosphate
2. (2E)-Hexadecenoyl-CoA + Glycerol 3-phosphate => Coenzyme A + 1-palmitoylglycerol 3-phosphate; catalyst: Glycerol-3-phosphate O-acyltransferase (GPT2, SCT1)
3. Palmityl-CoA + 1-palmitoylglycerol 3-phosphate => Coenzyme A + PA(15:0/15:1(11Z)); catalyst: oleoyl-CoA: lysophosphatidate acyltransferase (LOA1, ALE1, TGL4, SLC1, TGL5)
4. Transport: PA(15:0/15:1(11Z)) [Mitochondrial Outer Membrane] => PA(15:0/15:1(11Z)) [Inner Membrane]; transporter: Ups1/Mdm35p heterodimer (UPS1, MDM35)
5. Transport: PA(15:0/15:1(11Z)) [Endoplasmic Reticulum] => PA(15:0/15:1(11Z)) [Mitochondrial Outer Membrane]; transporter: ERMES COMPLEX (MMM1, MDM12, MDM10, MDM34)
6. PA(15:0/15:1(11Z)) + Cytidine triphosphate + Hydrogen Ion => CDP-DG(15:0/15:1(11Z)) + Pyrophosphate; catalyst: Phosphatidate cytidylyltransferase (CDS1, TAM41); EC 2.7.7.41
7. CDP-DG(15:0/15:1(11Z)) + Glycerol 3-phosphate => Cytidine monophosphate + Hydrogen Ion + PGP(15:0/15:1(11Z)); catalyst: CDP-diacylglycerol--glycerol-3-phosphate 3-phosphatidyltransferase (PGS1); EC 2.7.8.5
8. Water + PGP(15:0/15:1(11Z)) => PG(15:0/15:1(11Z)) + Phosphate; catalyst: Phosphatidylglycerophosphatase GEP4, mitochondrial (GEP4); EC 3.1.3.27
9. PG(15:0/15:1(11Z)) + CDP-DG(20:1(13Z)/22:1(9Z)) => Cytidine monophosphate + CL(15:0/15:1(11Z)/20:1(13Z)/22:1(9Z)) + Hydrogen Ion; catalyst: Cardiolipin synthase (CMP-forming) (CRD1); EC 2.7.8.41
10. CL(15:0/15:1(11Z)/20:1(13Z)/22:1(9Z)) => CL(15:0/15:1(11Z)/20:1(13Z)/22:1(9Z)) (the change is not specified)
11. CL(15:0/15:1(11Z)/20:1(13Z)/22:1(9Z)) => 1-MLCL(0:0/16:0/16:0/16:0); catalyst: lipase Cldp1 (CENPK1137D_3078)
12. 1-MLCL(0:0/16:0/16:0/16:0) => 2-MLCL(16:0/16:0/16:0/0:0)
13. 2-MLCL(16:0/16:0/16:0/0:0) => 2-MLCL(16:0/16:0/16:0/0:0) (the change is not specified)
14. 2-MLCL(16:0/16:0/16:0/0:0) => CL(15:0/15:1(11Z)/20:1(13Z)/22:1(9Z)); catalyst: transacylase Taz1p (CENPK1137D_1833)

Proteins:
Glycerol-3-phosphate O-acyltransferase 2 (GPT2, P36148); Glycerol-3-phosphate O-acyltransferase 1 (SCT1, P32784); acyl-CoA:lyso-phospholipid acyltransferase (ALE1, Q08548); Probable 1-acyl-sn-glycerol-3-phosphate acyltransferase (SLC1, P33333); Lipase 4 (TGL4, P36165); Lysophosphatidic acid:oleoyl-CoA acyltransferase 1 (LOA1, Q06508); Lipase 5 (TGL5, Q12043); CDP-diacylglycerol--glycerol-3-phosphate 3-phosphatidyltransferase (PGS1, P25578); Phosphatidate cytidylyltransferase, mitochondrial (TAM41, P53230); Phosphatidylglycerophosphatase GEP4, mitochondrial (GEP4, P38812); Protein UPS1, mitochondrial (UPS1, Q05776); Mitochondrial distribution and morphology protein 34 (MDM34, P53083); Phosphatidate cytidylyltransferase (CDS1, P38221); Mitochondrial distribution and morphology protein 35 (MDM35, O60200); Maintenance of mitochondrial morphology protein 1 (MMM1, P41800); Mitochondrial distribution and morphology protein 10 (MDM10, P18409); Mitochondrial distribution and morphology protein 12 (MDM12, Q92328); Cardiolipin synthase (CMP-forming) (CRD1, Q07560); lipase Cldp1 (CENPK1137D_3078, N1P9W4); transacylase Taz1p (CENPK1137D_1833, N1NWI7)

Metabolites:
(2E)-Hexadecenoyl-CoA; 1-MLCL(0:0/16:0/16:0/16:0); 1-palmitoylglycerol 3-phosphate; 2-MLCL(16:0/16:0/16:0/0:0); CDP-DG(15:0/15:1(11Z)); CDP-DG(20:1(13Z)/22:1(9Z)); CL(15:0/15:1(11Z)/20:1(13Z)/22:1(9Z)); Coenzyme A; Cytidine monophosphate; Cytidine triphosphate; Glycerol 3-phosphate; Glycerone phosphate; Hydrogen Ion; NADP; NADPH; PA(15:0/15:1(11Z)); PG(15:0/15:1(11Z)); PGP(15:0/15:1(11Z)); Palmityl-CoA; Phosphate; Pyrophosphate; Water